aromatic biogenic amine degradation (bacteria) in an organism or community that the file does not name
Subsystem of Mada106 (Talon-Jost/SynCom), a genome-scale metabolic model of an organism or community that the file does not name. It holds 42 reactions and 15 genes.

reaction | equation | compartment | EC | gene rule | PMID
2,5-dioxopentanoate:NADP+ 5-oxidoreductase | H2O + NADP + 2,5-Dioxopentanoate <=> 2 H+ + 2-Oxoglutarate + NADPH | cytosol | 1.2.1.26 | gnl_DSMZ_unitig_0_quiver_consensus_1021411_1022826 or gnl_DSMZ_unitig_0_quiver_consensus_1032980_1034398 or gnl_DSMZ_unitig_0_quiver_consensus_1567961_1566486 or gnl_DSMZ_unitig_0_quiver_consensus_2459018_2457528 or gnl_DSMZ_unitig_0_quiver_consensus_2879809_2881311 or gnl_DSMZ_unitig_0_quiver_consensus_3071914_3070475 or gnl_DSMZ_unitig_0_quiver_consensus_3193510_3192083 | -
Acetaldehyde:NAD+ oxidoreductase | H2O + NAD + Acetaldehyde => 2 H+ + NADH + Acetate | cytosol | 1.2.1.5 | gnl_DSMZ_unitig_0_quiver_consensus_1021363_1022832 or gnl_DSMZ_unitig_0_quiver_consensus_1032980_1034398 or gnl_DSMZ_unitig_0_quiver_consensus_1567961_1566486 or gnl_DSMZ_unitig_0_quiver_consensus_2459042_2457567 or gnl_DSMZ_unitig_0_quiver_consensus_2879809_2881311 or gnl_DSMZ_unitig_0_quiver_consensus_3071914_3070475 | -
3-aminopropanal:NAD+ oxidoreductase | 2 H+ + NADH + beta-Alanine <=> H2O + NAD + 3-Aminopropanal | cytosol | 1.2.1.19, 1.5.1.35 | gnl_DSMZ_unitig_0_quiver_consensus_1021417_1022817 or gnl_DSMZ_unitig_0_quiver_consensus_1032980_1034398 or gnl_DSMZ_unitig_0_quiver_consensus_1567961_1566486 or gnl_DSMZ_unitig_0_quiver_consensus_2459042_2457567 or gnl_DSMZ_unitig_0_quiver_consensus_2879809_2881311 or gnl_DSMZ_unitig_0_quiver_consensus_3071914_3070475 | -
D-Glyceraldehyde:NAD+ oxidoreductase | H2O + NAD + D-Glyceraldehyde => 2 H+ + NADH + Glycerate | cytosol | 1.2.1.3, 1.1.1.70 | gnl_DSMZ_unitig_0_quiver_consensus_1021411_1022826 or gnl_DSMZ_unitig_0_quiver_consensus_1032980_1034398 or gnl_DSMZ_unitig_0_quiver_consensus_1567961_1566486 or gnl_DSMZ_unitig_0_quiver_consensus_2879809_2881311 or gnl_DSMZ_unitig_0_quiver_consensus_3071914_3070475 | -
4-Aminobutyraldehyde:NAD+ oxidoreductase | H2O + NADP + 4-Aminobutanal => 2 H+ + NADPH + GABA | cytosol | 1.2.1.3, 1.1.1.70 | gnl_DSMZ_unitig_0_quiver_consensus_1021411_1022826 or gnl_DSMZ_unitig_0_quiver_consensus_1032980_1034398 or gnl_DSMZ_unitig_0_quiver_consensus_1567961_1566486 or gnl_DSMZ_unitig_0_quiver_consensus_2879809_2881311 or gnl_DSMZ_unitig_0_quiver_consensus_3071914_3070475 | -
Tryptamine:oxygen oxidoreductase(deaminating)(flavin-containing) | H2O + O2 + Tryptamine => H2O2 + NH3 + Indoleacetaldehyde | cytosol | 1.4.3.4, 1.4.3.9 | gnl_DSMZ_unitig_0_quiver_consensus_1225161_1226444 | -
Indole-3-acetaldehyde:NAD+ oxidoreductase | H2O + NAD + Indoleacetaldehyde <=> 2 H+ + NADH + Indoleacetate | cytosol | 1.2.1.3, 1.1.1.70 | gnl_DSMZ_unitig_0_quiver_consensus_1021411_1022826 or gnl_DSMZ_unitig_0_quiver_consensus_1032980_1034398 or gnl_DSMZ_unitig_0_quiver_consensus_1567961_1566486 or gnl_DSMZ_unitig_0_quiver_consensus_2879809_2881311 or gnl_DSMZ_unitig_0_quiver_consensus_3071914_3070475 | -
Tyramine:oxygen oxidoreductase(deaminating)(flavin-containing) | H2O + O2 + Tyramine => H2O2 + NH3 + 4-Hydroxyphenylacetaldehyde | cytosol | 1.4.3.4, 1.4.3.9 | gnl_DSMZ_unitig_0_quiver_consensus_1225161_1226444 | -
4-Hydroxyphenylacetaldehyde:NAD+ oxidoreductase | H2O + NAD + 4-Hydroxyphenylacetaldehyde <=> 2 H+ + NADH + 4-Hydroxyphenylacetate | cytosol | 1.2.1.29 | gnl_DSMZ_unitig_0_quiver_consensus_1021417_1022817 or gnl_DSMZ_unitig_0_quiver_consensus_1032932_1034392 or gnl_DSMZ_unitig_0_quiver_consensus_1567961_1566486 or gnl_DSMZ_unitig_0_quiver_consensus_2459042_2457567 or gnl_DSMZ_unitig_0_quiver_consensus_2879809_2881311 or gnl_DSMZ_unitig_0_quiver_consensus_3071947_3070475 | -
Aminoacetone:oxygen oxidoreductase(deaminating)(flavin-containing) | H2O + O2 + Aminoacetone => H2O2 + NH3 + 2-Oxopropanal | cytosol | 1.4.3.4, 1.4.3.9 | gnl_DSMZ_unitig_0_quiver_consensus_1225161_1226444 | -
4-[(1R)-2-Amino-1-hydroxyethyl]-1,2-benzenediol:oxygen oxidoreductase(deaminating)(flavin-containing) | H2O + O2 + Arterenol => H2O2 + NH3 + 3,4-Dihydroxymandelaldehyde | cytosol | 1.4.3.4, 1.4.3.9 | gnl_DSMZ_unitig_0_quiver_consensus_1225161_1226444 | -
3,4-Dihydroxymandelaldehyde:NAD+ oxidoreductase | H2O + NAD + 3,4-Dihydroxymandelaldehyde <=> 2 H+ + NADH + Dihydroxymandelic acid | cytosol | 1.2.1.5 | gnl_DSMZ_unitig_0_quiver_consensus_1021363_1022832 or gnl_DSMZ_unitig_0_quiver_consensus_1032980_1034398 or gnl_DSMZ_unitig_0_quiver_consensus_1567961_1566486 or gnl_DSMZ_unitig_0_quiver_consensus_2459042_2457567 or gnl_DSMZ_unitig_0_quiver_consensus_2879809_2881311 or gnl_DSMZ_unitig_0_quiver_consensus_3071914_3070475 | -
4-aminobutanal:NAD+ 1-oxidoreductase | H2O + NAD + 4-Aminobutanal => 2 H+ + NADH + GABA | cytosol | 1.2.1.19, 1.5.1.35 | gnl_DSMZ_unitig_0_quiver_consensus_1021417_1022817 or gnl_DSMZ_unitig_0_quiver_consensus_1032980_1034398 or gnl_DSMZ_unitig_0_quiver_consensus_1567961_1566486 or gnl_DSMZ_unitig_0_quiver_consensus_2879809_2881311 or gnl_DSMZ_unitig_0_quiver_consensus_3071914_3070475 | -
Phenethylamine:oxygen oxidoreductase (deaminating) | H2O + O2 + Phenethylamine => H2O2 + NH3 + alpha-Tolualdehyde | cytosol | 1.4.3.4, 1.4.3.9 | gnl_DSMZ_unitig_0_quiver_consensus_1225161_1226444 | -
5-Hydroxytryptamine:oxygen oxidoreductase(deaminating)(flavin-containing) | H2O + O2 + Serotonin => H2O2 + NH3 + 5-Hydroxyindoleacetaldehyde | cytosol | 1.4.3.4, 1.4.3.9 | gnl_DSMZ_unitig_0_quiver_consensus_1225161_1226444 | -
5-Hydroxyindoleacetaldehyde:NAD+ oxidoreductase | H2O + NAD + 5-Hydroxyindoleacetaldehyde <=> 2 H+ + NADH + 5-Hydroxyindoleacetate | cytosol | 1.2.1.3, 1.1.1.70 | gnl_DSMZ_unitig_0_quiver_consensus_1021411_1022826 or gnl_DSMZ_unitig_0_quiver_consensus_1032980_1034398 or gnl_DSMZ_unitig_0_quiver_consensus_1567961_1566486 or gnl_DSMZ_unitig_0_quiver_consensus_2879809_2881311 or gnl_DSMZ_unitig_0_quiver_consensus_3071914_3070475 | -
4-[(1R)-1-Hydroxy-2-(methylamino)ethyl]-1,2-benzenediol:oxygen oxidoreductase(deaminating)(flavin-containing) | H2O + O2 + L-Adrenaline => H2O2 + Methanamine + 3,4-Dihydroxymandelaldehyde | cytosol | 1.4.3.4, 1.4.3.9 | gnl_DSMZ_unitig_0_quiver_consensus_1225161_1226444 | -
2-Propyn-1-al:NAD+ oxidoreductase | H2O + NAD + 2-Propyn-1-al <=> 2 H+ + NADH + Propynoate | cytosol | 1.2.1.3, 1.1.1.70 | gnl_DSMZ_unitig_0_quiver_consensus_1021411_1022826 or gnl_DSMZ_unitig_0_quiver_consensus_1032980_1034398 or gnl_DSMZ_unitig_0_quiver_consensus_1567961_1566486 or gnl_DSMZ_unitig_0_quiver_consensus_2879809_2881311 or gnl_DSMZ_unitig_0_quiver_consensus_3071914_3070475 | -
D-Glucuronolactone:NAD+ oxidoreductase | 2 H2O + NAD + Glucurone => 3 H+ + NADH + D-Glucarate | cytosol | 1.2.1.3, 1.1.1.70 | gnl_DSMZ_unitig_0_quiver_consensus_1021411_1022826 or gnl_DSMZ_unitig_0_quiver_consensus_1032980_1034398 or gnl_DSMZ_unitig_0_quiver_consensus_1567961_1566486 or gnl_DSMZ_unitig_0_quiver_consensus_2879809_2881311 or gnl_DSMZ_unitig_0_quiver_consensus_3071914_3070475 | -
4-Trimethylammoniobutanal:NAD+ 1-oxidoreductase | H2O + NAD + 4-Trimethylammoniobutanal <=> 2 H+ + NADH + gamma-butyrobetaine | cytosol | 1.2.1.47 | gnl_DSMZ_unitig_0_quiver_consensus_1021411_1022826 or gnl_DSMZ_unitig_0_quiver_consensus_1032977_1034404 or gnl_DSMZ_unitig_0_quiver_consensus_1567967_1566525 or gnl_DSMZ_unitig_0_quiver_consensus_2459018_2457528 or gnl_DSMZ_unitig_0_quiver_consensus_2879809_2881311 or gnl_DSMZ_unitig_0_quiver_consensus_3071914_3070475 or gnl_DSMZ_unitig_0_quiver_consensus_3193510_3192083 | -
(S)-Methylmalonate semialdehyde:NAD+ oxidoreductase | H2O + NAD + 3-Oxo-2-methylpropanoate <=> 2 H+ + NADH + Methylmalonate | cytosol | 1.2.1.3, 1.1.1.70 | gnl_DSMZ_unitig_0_quiver_consensus_1021411_1022826 or gnl_DSMZ_unitig_0_quiver_consensus_1032980_1034398 or gnl_DSMZ_unitig_0_quiver_consensus_1567961_1566486 or gnl_DSMZ_unitig_0_quiver_consensus_2879809_2881311 or gnl_DSMZ_unitig_0_quiver_consensus_3071914_3070475 | -
N-Acetylputrescine:oxygen oxidoreductase(deaminating)(flavin-containing) | H2O + O2 + N-Acetylputrescine => H2O2 + NH3 + N4-Acetylaminobutanal | cytosol | 1.4.3.4, 1.4.3.9 | gnl_DSMZ_unitig_0_quiver_consensus_1225161_1226444 | -
N4-Acetylaminobutanal:NAD+ oxidoreductase | H2O + NAD + N4-Acetylaminobutanal <=> 2 H+ + NADH + 4-Acetamidobutanoate | cytosol | 1.2.1.3, 1.1.1.70 | gnl_DSMZ_unitig_0_quiver_consensus_1021411_1022826 or gnl_DSMZ_unitig_0_quiver_consensus_1032980_1034398 or gnl_DSMZ_unitig_0_quiver_consensus_1567961_1566486 or gnl_DSMZ_unitig_0_quiver_consensus_2879809_2881311 or gnl_DSMZ_unitig_0_quiver_consensus_3071914_3070475 | -
Imidazole acetaldehyde:NAD+ oxidoreductase | H2O + NAD + Imidazole acetaldehyde <=> 2 H+ + NADH + 4-Imidazoleacetate | cytosol | 1.2.1.3, 1.1.1.70 | gnl_DSMZ_unitig_0_quiver_consensus_1021411_1022826 or gnl_DSMZ_unitig_0_quiver_consensus_1032980_1034398 or gnl_DSMZ_unitig_0_quiver_consensus_1567961_1566486 or gnl_DSMZ_unitig_0_quiver_consensus_2879809_2881311 or gnl_DSMZ_unitig_0_quiver_consensus_3071914_3070475 | -
4-(2-Aminoethyl)-1,2-benzenediol:oxygen oxidoreductase(deaminating)(flavin-containing) | H2O + O2 + Dopamine => H2O2 + NH3 + Protocatechuatealdehyde | cytosol | 1.4.3.4, 1.4.3.9 | gnl_DSMZ_unitig_0_quiver_consensus_1225161_1226444 | -
3,4-Dihydroxyphenylacetaldehyde:NAD+ oxidoreductase | H2O + NAD + Protocatechuatealdehyde <=> 2 H+ + NADH + Homoprotocatechuate | cytosol | 1.2.1.29 | gnl_DSMZ_unitig_0_quiver_consensus_1021363_1022832 or gnl_DSMZ_unitig_0_quiver_consensus_1032980_1034398 or gnl_DSMZ_unitig_0_quiver_consensus_1567961_1566486 or gnl_DSMZ_unitig_0_quiver_consensus_2459042_2457567 or gnl_DSMZ_unitig_0_quiver_consensus_2879809_2881311 or gnl_DSMZ_unitig_0_quiver_consensus_3071914_3070475 | -
3alpha,7alpha-Dihydroxy-5beta-cholestan-26-al:NAD+ oxidoreductase | H2O + NAD + 3alpha,7alpha-Dihydroxy-5beta-cholestan-26-al <=> 2 H+ + NADH + 3alpha,7alpha-Dihydroxy-5beta-cholestanate | cytosol | 1.2.1.3, 1.1.1.70 | gnl_DSMZ_unitig_0_quiver_consensus_1021411_1022826 or gnl_DSMZ_unitig_0_quiver_consensus_1032980_1034398 or gnl_DSMZ_unitig_0_quiver_consensus_1567961_1566486 or gnl_DSMZ_unitig_0_quiver_consensus_2879809_2881311 or gnl_DSMZ_unitig_0_quiver_consensus_3071914_3070475 | -
N-Methylhistamine:oxygen oxidoreductase (deaminating) (copper-containing) | H2O + O2 + 3-Methylhistamine => H2O2 + NH3 + Methylimidazoleacetaldehyde | cytosol | 1.4.3.4, 1.4.3.9 | gnl_DSMZ_unitig_0_quiver_consensus_1225161_1226444 | -
3-Methoxytyramine:oxygen oxidoreductase (deaminating) (copper-containing) | H2O + O2 + 3-Methoxytyramine => H2O2 + NH3 + 3-Methoxy-4-hydroxyphenylacetaldehyde | cytosol | 1.4.3.4, 1.4.3.9 | gnl_DSMZ_unitig_0_quiver_consensus_1225161_1226444 | -
L-Normetanephrine:oxygen oxidoreductase (deaminating) (copper-containing) | H2O + O2 + L-Normetanephrine => H2O2 + NH3 + 3-Methoxy-4-hydroxyphenylglycolaldehyde | cytosol | 1.4.3.4, 1.4.3.9 | gnl_DSMZ_unitig_0_quiver_consensus_1225161_1226444 | -
3-Methoxy-4-hydroxyphenylglycolaldehyde:NAD+ oxidoreductase | H2O + NAD + 3-Methoxy-4-hydroxyphenylglycolaldehyde <=> 2 H+ + NADH + Vanillylmandelic acid | cytosol | 1.2.1.5 | gnl_DSMZ_unitig_0_quiver_consensus_1021363_1022832 or gnl_DSMZ_unitig_0_quiver_consensus_1032980_1034398 or gnl_DSMZ_unitig_0_quiver_consensus_1567961_1566486 or gnl_DSMZ_unitig_0_quiver_consensus_2459042_2457567 or gnl_DSMZ_unitig_0_quiver_consensus_2879809_2881311 or gnl_DSMZ_unitig_0_quiver_consensus_3071914_3070475 | -
L-Metanephrine:oxygen oxidoreductase (deaminating) (flavin-containing) | H2O + O2 + L-Metanephrine => H2O2 + Methanamine + 3-Methoxy-4-hydroxyphenylglycolaldehyde | cytosol | 1.4.3.4, 1.4.3.9 | gnl_DSMZ_unitig_0_quiver_consensus_1225161_1226444 | -
3-Hydroxykynurenamine:oxygen oxidoreductase(deaminating)(flavin-containing) | O2 + 3-Hydroxykynurenamine => H2O2 + NH3 + Quinoline-4,8-diol | cytosol | 1.4.3.4, 1.4.3.9 | gnl_DSMZ_unitig_0_quiver_consensus_1225161_1226444 | -
5-Hydroxykynurenamine:oxygen oxidoreductase(deaminating)(flavin-containing) | O2 + 5-Hydroxykynurenamine => H2O2 + NH3 + Quinoline-4,6-diol | cytosol | 1.4.3.4, 1.4.3.9 | gnl_DSMZ_unitig_0_quiver_consensus_1225161_1226444 | -
Chloroacetaldehyde:NAD+ oxidoreductase | H2O + NAD + 2-Chloroethanal <=> 2 H+ + NADH + Chloroacetic acid | cytosol | 1.2.1.3, 1.1.1.70 | gnl_DSMZ_unitig_0_quiver_consensus_1021411_1022826 or gnl_DSMZ_unitig_0_quiver_consensus_1032980_1034398 or gnl_DSMZ_unitig_0_quiver_consensus_1567961_1566486 or gnl_DSMZ_unitig_0_quiver_consensus_2879809_2881311 or gnl_DSMZ_unitig_0_quiver_consensus_3071914_3070475 | -
Aldehyde:NAD+ oxidoreductase | H2O + NAD + Perillaldehyde <=> 2 H+ + NADH + Perillic acid | cytosol | 1.2.1.3, 1.1.1.70 | gnl_DSMZ_unitig_0_quiver_consensus_1021411_1022826 or gnl_DSMZ_unitig_0_quiver_consensus_1032980_1034398 or gnl_DSMZ_unitig_0_quiver_consensus_1567961_1566486 or gnl_DSMZ_unitig_0_quiver_consensus_2879809_2881311 or gnl_DSMZ_unitig_0_quiver_consensus_3071914_3070475 | -
1-octanal dehydrogenase (NAD+) | H2O + NAD + octanal <=> 2 H+ + NADH + octanoate | cytosol | 1.2.1.3, 1.1.1.70 | gnl_DSMZ_unitig_0_quiver_consensus_1021411_1022826 or gnl_DSMZ_unitig_0_quiver_consensus_1032980_1034398 or gnl_DSMZ_unitig_0_quiver_consensus_1567961_1566486 or gnl_DSMZ_unitig_0_quiver_consensus_2879809_2881311 or gnl_DSMZ_unitig_0_quiver_consensus_3071914_3070475 | -
fatty aldehyde dehydrogenase | H2O + NAD + 1-Octanal <=> 2 H+ + NADH + octanoate | cytosol | 1.2.1.3, 1.1.1.70 | gnl_DSMZ_unitig_0_quiver_consensus_1021411_1022826 or gnl_DSMZ_unitig_0_quiver_consensus_1032980_1034398 or gnl_DSMZ_unitig_0_quiver_consensus_1567961_1566486 or gnl_DSMZ_unitig_0_quiver_consensus_2879809_2881311 or gnl_DSMZ_unitig_0_quiver_consensus_3071914_3070475 | -
didemethylcitalopram:oxygen oxidoreductase(deaminating)(flavin-containing) | H2O + O2 + Didemethylcitalopram => H2O2 + NH3 + Citalopram aldehyde | cytosol | 1.4.3.4, 1.4.3.9 | gnl_DSMZ_unitig_0_quiver_consensus_1225161_1226444 | -
Citalopram:oxygen oxidoreductase(deaminating)(flavin-containing) | H2O + O2 + Citalopram => H2O2 + Citalopram aldehyde + (CH3)2NH | cytosol | 1.4.3.4, 1.4.3.9 | gnl_DSMZ_unitig_0_quiver_consensus_1225161_1226444 | -
Demethylcitalopram:oxygen oxidoreductase(deaminating)(flavin-containing) | H2O + O2 + Demethylcitalopram => H2O2 + Methanamine + Citalopram aldehyde | cytosol | 1.4.3.4, 1.4.3.9 | gnl_DSMZ_unitig_0_quiver_consensus_1225161_1226444 | -
3-Butyn-1-al:NAD+ oxidoreductase | H2O + NAD + 3-Butyn-1-al <=> 2 H+ + NADH + 3-Butynoate | cytosol | 1.2.1.3, 1.1.1.70 | gnl_DSMZ_unitig_0_quiver_consensus_1021411_1022826 or gnl_DSMZ_unitig_0_quiver_consensus_1032980_1034398 or gnl_DSMZ_unitig_0_quiver_consensus_1567961_1566486 or gnl_DSMZ_unitig_0_quiver_consensus_2879809_2881311 or gnl_DSMZ_unitig_0_quiver_consensus_3071914_3070475 | -